blankName (saracardoso/Metabolic_Models): Transport reactions (part 16 of 22)
Organism: Homo sapiens
4034 reactions and 586 genes.

- androsterone sulfate [cytosol] ⇌ androsterone sulfate [extracellular]. Transport of Androsterone Sulfate, no gene assigned. PMID 20649839, 16317684.
- 5,12,20-TriHETE [cytosol] + ATP [cytosol] + H2O [cytosol] → ADP [cytosol] + H+ [cytosol] + Pi [cytosol] + 5,12,20-TriHETE [extracellular]. Transport of 5, 12, 20-Trihete, Active Transport, no gene assigned. PMID 7966417. Closed in the default model.
- ATP [cytosol] + H2O [cytosol] + leukotriene B5 [cytosol] → ADP [cytosol] + H+ [cytosol] + Pi [cytosol] + leukotriene B5 [extracellular]. Transport of Leukotriene B5, Active Transport, no gene assigned. PMID 7966417.
- cortisone [endoplasmic reticulum] ⇌ cortisone [cytosol]. Intracellular Transport of Cortisone, no gene assigned. PMID 20649839, 16317684.
- cortisone [cytosol] ⇌ cortisone [extracellular]. Extracellular Transport of Cortisone, no gene assigned. PMID 20649839, 16317684.
- ATP [cytosol] + H2O [cytosol] + Dodecanedioic Acid [cytosol] → ADP [cytosol] + H+ [cytosol] + Pi [cytosol] + Dodecanedioic Acid [extracellular]. Transport of Dodecanedioic Acid by FATP, no gene assigned. PMID 24653705, 9831619, 5555776, 23104810. Closed in the default model.
- Dodecanedioic Acid [cytosol] ⇌ Dodecanedioic Acid [extracellular]. Transport of Dodecanedioic Acid by Diffusion, no gene assigned.
- N-formimino-L-glutamate [cytosol] → N-formimino-L-glutamate [extracellular]. Transport of N-Formimidoyl-L-Glutamate, no gene assigned. Closed in the default model.
- galactitol [cytosol] ⇌ galactitol [extracellular]. Transport of Galactitol, no gene assigned. Rhea 33146, 33143.
- 2 H+ [cytosol] + Glycerol 2-Phosphate [cytosol] → 2 H+ [extracellular] + Glycerol 2-Phosphate [extracellular]. Transport of Glycerol-2-Phosphate, no gene assigned. Closed in the default model.
- ATP [cytosol] + H2O [cytosol] + Hexadecanediocacid [cytosol] → ADP [cytosol] + H+ [cytosol] + Pi [cytosol] + Hexadecanediocacid [extracellular]. Transport of Hexadecanediocacid by FATP, no gene assigned. PMID 24653705, 9831619, 5555776, 23104810. Closed in the default model.
- Hexadecanediocacid [cytosol] ⇌ Hexadecanediocacid [extracellular]. Transport of Hexadecanediocacid by Diffusion, no gene assigned. PMID 10331655, 11478366.
- homogentisate [cytosol] ⇌ homogentisate [extracellular]. Transport of Homogentisate, no gene assigned.
- Homocitrulline [cytosol] ⇌ Homocitrulline [extracellular]. Transport of Homocitrulline, no gene assigned.
- H+ [extracellular] + 3-(3-Hydroxy-Phenyl)Propionate [extracellular] ⇌ H+ [cytosol] + 3-(3-Hydroxy-Phenyl)Propionate [cytosol]. 3- (3-Hydroxyphenyl)Propionate Transport via Proton Symport, Reversible into Caco 2 Cells, no gene assigned. PMID 15479001, 12663291, 12739169. MetaNetX MNXR100696.
- hexanoyl-CoA [peroxisome] → hexanoyl-CoA [cytosol]. Transport of Hexanoate, Peroxisome, no gene assigned. Closed in the default model.
- hexanoyl-CoA [cytosol] ⇌ hexanoyl-CoA [mitochondria]. MAR00169, encoded by DBI.
- hexanoyl-CoA [cytosol] ⇌ hexanoyl-CoA [extracellular]. Transport of Hexanoate, Cytosol, no gene assigned.
- 20-COOH-LTB4 [cytosol] + ATP [cytosol] + H2O [cytosol] → ADP [cytosol] + H+ [cytosol] + Pi [cytosol] + 20-COOH-LTB4 [extracellular]. Transport of W-Carboxy Leukotriene B4, Active Transport, no gene assigned. PMID 7966417. Closed in the default model.
- 20-OH-LTB4 [endoplasmic reticulum] + ATP [endoplasmic reticulum] + H2O [endoplasmic reticulum] → 20-OH-LTB4 [cytosol] + ADP [endoplasmic reticulum] + H+ [endoplasmic reticulum] + Pi [endoplasmic reticulum]. Transport of W-Hydroxyl Leukotriene B4, Intracellular Transport, no gene assigned. PMID 7966417. Closed in the default model.
- 20-OH-LTB4 [cytosol] + ATP [cytosol] + H2O [cytosol] → ADP [cytosol] + H+ [cytosol] + Pi [cytosol] + 20-OH-LTB4 [extracellular]. Transport of W-Hydroxyl Leukotriene B4, Active Transport, no gene assigned. PMID 7966417. Closed in the default model.
- Na+ [cytosol] + L-pipecolate [cytosol] ⇌ Na+ [extracellular] + L-pipecolate [extracellular]. Transport of L-Pipecolic Acid by Sodium Symport, Extracellular, no gene assigned. PMID 7464982.
- Na+ [cytosol] + L-pipecolate [cytosol] ⇌ L-pipecolate [peroxisome] + Na+ [peroxisome]. Transport of L-Pipecolic Acid by Sodium Symport, Intracellular, no gene assigned. PMID 7464982.
- ATP [cytosol] + H2O [cytosol] + lathosterol [cytosol] → ADP [cytosol] + H+ [cytosol] + Pi [cytosol] + lathosterol [extracellular]. Transport of Lathosterol, Energy Dependant, no gene assigned. Closed in the default model.
- lathosterol [cytosol] ⇌ lathosterol [extracellular]. Transport of Lathosterol, Diffusion, no gene assigned.
- (R)-mevalonate [cytosol] ⇌ (R)-mevalonate [extracellular]. Transport of (R)-Mevalonate, no gene assigned. PMID 3643925.
- N-(omega)-hydroxyarginine [cytosol] → N-(omega)-hydroxyarginine [extracellular]. Transport of N- (Omega)-Hydroxyarginine, Diffusion, no gene assigned. Closed in the default model.
- phenylacetate [cytosol] ⇌ phenylacetate [extracellular]. Transport of Phenylacetate by Diffusion, no gene assigned.
- L-hydroxylysine [cytosol] ⇌ L-hydroxylysine [extracellular]. Transport of Erythro-5-Hydroxy-L-Lysinium, Diffusion, no gene assigned.
- 3-phosphoserine [cytosol] ⇌ 3-phosphoserine [extracellular]. Transport of O-Phospho-L-Serine, Diffusion, no gene assigned.
- saccharopine [cytosol] → saccharopine [mitochondria]. Transport of L-Saccharopinate, Intracellular, no gene assigned. Closed in the default model.
- saccharopine [cytosol] → saccharopine [extracellular]. Transport of L-Saccharopinate, Extracellular, no gene assigned. Closed in the default model.
- Sebacicacid [cytosol] ⇌ Sebacicacid [extracellular]. Transport of Sebacic Acid by Diffusion, no gene assigned. PMID 20086080, 16829065, 19801636, 10446294.
- Suberic Acid [cytosol] ⇌ Suberic Acid [extracellular]. Transport of Suberic Acid by Diffusion, no gene assigned. PMID 20086080, 16829065, 19801636, 10446294.
- ATP [cytosol] + H2O [cytosol] + Cia-5,8, Tetradecadienoic Acid [cytosol] → ADP [cytosol] + H+ [cytosol] + Pi [cytosol] + Cia-5,8, Tetradecadienoic Acid [extracellular]. Transport of Cis-5, 8-Tetradecadienoic Acid, Active Transport, no gene assigned. PMID 24653705, 9831619, 5555776, 23104810. Closed in the default model.
- Cia-5,8, Tetradecadienoic Acid [cytosol] → Cia-5,8, Tetradecadienoic Acid [extracellular]. Transport of Cis-5, 8-Tetradecadienoic Acid, Diffusion, no gene assigned. Closed in the default model.
- ATP [cytosol] + H2O [cytosol] + threonate [cytosol] → ADP [cytosol] + H+ [cytosol] + Pi [cytosol] + threonate [extracellular]. Transport of L-Threonate by Active Transport, no gene assigned. PMID 10420182. Closed in the default model.
- urocanate [cytosol] ⇌ urocanate [extracellular]. Transport of Urocanate, no gene assigned.
- 10-HETE [endoplasmic reticulum] + ATP [endoplasmic reticulum] + H2O [endoplasmic reticulum] → 10-HETE [cytosol] + ADP [endoplasmic reticulum] + H+ [endoplasmic reticulum] + Pi [endoplasmic reticulum]. Transport of W-Hydroxyl Arachidonic Acid, Intracellular, no gene assigned. PMID 24653705, 9831619, 5555776, 23104810. Closed in the default model.
- Acetyl Isoleucine (Chemspider Id: 9964364) [mitochondria] → Acetyl Isoleucine (Chemspider Id: 9964364) [cytosol]. Transport of Acetyl Isoleucine, Intracellular, no gene assigned. Closed in the default model.
- Acetyl Isoleucine (Chemspider Id: 9964364) [cytosol] → Acetyl Isoleucine (Chemspider Id: 9964364) [extracellular]. Transport of Acetyl Isoleucine, Extracellular, no gene assigned. Closed in the default model.
- N-Acetylleucine [mitochondria] → N-Acetylleucine [cytosol]. Transport of Acetyl Leucine, Intracellular, no gene assigned. Closed in the default model.
- N-Acetylleucine [cytosol] → N-Acetylleucine [extracellular]. Transport of Acetyl Leucine, Extracellular, no gene assigned. Closed in the default model.
- Acetylhomoserine [mitochondria] → Acetylhomoserine [cytosol]. Transport of Acetyl Homoserine, Intracellular, no gene assigned. Closed in the default model.
- Acetylhomoserine [cytosol] → Acetylhomoserine [extracellular]. Transport of Acetyl Homoserine, Extracellular, no gene assigned. Closed in the default model.
- Phenylacetylglycine_phacgly [cytosol] → Phenylacetylglycine_phacgly [extracellular]. Transport of Phenylacetylglycine, Extracellular, no gene assigned. Closed in the default model.
- ATP [cytosol] + estriol [cytosol] + H2O [cytosol] → ADP [cytosol] + estriol [extracellular] + H+ [cytosol] + Pi [cytosol]. Transport of Estriol, no gene assigned. PMID 19489700. Closed in the default model.
- P-Cresol [extracellular] → P-Cresol [cytosol]. P-Cresol Uptake into the Liver, no gene assigned. PMID 21343587.
- trehalose [extracellular] → trehalose [cytosol]. Transport of Trehalose, Reversible, no gene assigned. PMID 12065209. Closed in the default model.
- 16alpha-hydroxyestrone [cytosol] ⇌ 16alpha-hydroxyestrone [extracellular]. Transport of 16Alpha-Hydroxyestrone, no gene assigned. PMID 24870542.
- maltotetraose [extracellular] ⇌ maltotetraose [cytosol]. Transport of Maltotetraose, Reversible, no gene assigned. PMID 24870542. MetaNetX MNXR101361.
- dihydrobiopterin [cytosol] ⇌ dihydrobiopterin [extracellular]. Transport of 6,7-Dihydrobiopterin, no gene assigned. PMID 24870542.
- H+ [extracellular] + Alanyl-Arginyl-Cysteine [extracellular] → H+ [cytosol] + Alanyl-Arginyl-Cysteine [cytosol]. Transport of AlaArgCys, Extracellular, encoded by SLC15A1 or SLC15A2. Closed in the default model.
- H+ [extracellular] + Alanyl-Arginyl-Glycine [extracellular] → H+ [cytosol] + Alanyl-Arginyl-Glycine [cytosol]. Transport of AlaArgGly, Extracellular, encoded by SLC15A1 or SLC15A2. Closed in the default model.
- H+ [extracellular] + Alanyl-Asparaginyl-Leucine [extracellular] → H+ [cytosol] + Alanyl-Asparaginyl-Leucine [cytosol]. Transport of AlaAsnLeu, Extracellular, encoded by SLC15A1 or SLC15A2. Closed in the default model.
- H+ [extracellular] + Alanyl-Glycyl-Lysine [extracellular] ⇌ H+ [cytosol] + Alanyl-Glycyl-Lysine [cytosol]. Transport of AlaGlyLys, Extracellular, encoded by SLC15A1 or SLC15A2.
- H+ [extracellular] + Alanyl-Histidyl-Alanine [extracellular] ⇌ H+ [cytosol] + Alanyl-Histidyl-Alanine [cytosol]. Transport of AlaHisAla, Extracellular, encoded by SLC15A1 or SLC15A2.
- H+ [extracellular] + Alanyl-Lysine-Threonine [extracellular] → H+ [cytosol] + Alanyl-Lysine-Threonine [cytosol]. Transport of AlaLysThr, Extracellular, encoded by SLC15A1 or SLC15A2. Closed in the default model.
- H+ [extracellular] + Arginyl-Alanyl-Alanine [extracellular] → H+ [cytosol] + Arginyl-Alanyl-Alanine [cytosol]. Transport of ArgAlaAla, Extracellular, encoded by SLC15A1 or SLC15A2. Closed in the default model.
- H+ [extracellular] + Arginyl-Alanine-Phenylalanine [extracellular] → H+ [cytosol] + Arginyl-Alanine-Phenylalanine [cytosol]. Transport of ArgAlaPhe, Extracellular, encoded by SLC15A1 or SLC15A2. Closed in the default model.
- H+ [extracellular] + Arginyl-Alanyl-Threonine [extracellular] → H+ [cytosol] + Arginyl-Alanyl-Threonine [cytosol]. Transport of ArgAlaThr, Extracellular, encoded by SLC15A1 or SLC15A2. Closed in the default model.
- H+ [extracellular] + Arginyl-Arginine [extracellular] → H+ [cytosol] + Arginyl-Arginine [cytosol]. Transport of ArgArg, Extracellular, encoded by SLC15A1 or SLC15A2. Closed in the default model.
- H+ [extracellular] + Arginyl-Arginyl-Lysine [extracellular] → H+ [cytosol] + Arginyl-Arginyl-Lysine [cytosol]. Transport of ArgArgLys, Extracellular, encoded by SLC15A1 or SLC15A2. Closed in the default model.
- H+ [extracellular] + Arginyl-Arginyl-Metheonine [extracellular] → H+ [cytosol] + Arginyl-Arginyl-Metheonine [cytosol]. Transport of ArgArgMet, Extracellular, encoded by SLC15A1 or SLC15A2. Closed in the default model.
- H+ [extracellular] + Arginyl-Cystinyl-Glycine [extracellular] → H+ [cytosol] + Arginyl-Cystinyl-Glycine [cytosol]. Transport of ArgCysGly, Extracellular, encoded by SLC15A1 or SLC15A2. Closed in the default model.
- H+ [extracellular] + Arginyl-Cystinyl-Serine [extracellular] → H+ [cytosol] + Arginyl-Cystinyl-Serine [cytosol]. Transport of ArgCysSer, Extracellular, encoded by SLC15A1 or SLC15A2. Closed in the default model.
- H+ [extracellular] + Arginyl-Glutamyl-Glutamate [extracellular] → H+ [cytosol] + Arginyl-Glutamyl-Glutamate [cytosol]. Transport of ArgGluGlu, Extracellular, encoded by SLC15A1 or SLC15A2. Closed in the default model.
- H+ [extracellular] + Arginyl-Glutamyl-Proline [extracellular] → H+ [cytosol] + Arginyl-Glutamyl-Proline [cytosol]. Transport of ArgGluPro, Extracellular, encoded by SLC15A1 or SLC15A2. Closed in the default model.
- H+ [extracellular] + Arginyl-Glycyl-Glycine [extracellular] → H+ [cytosol] + Arginyl-Glycyl-Glycine [cytosol]. Transport of ArgGlyGly, Extracellular, encoded by SLC15A1 or SLC15A2. Closed in the default model.
- H+ [extracellular] + Arginyl-Histidyl-Threonine [extracellular] → H+ [cytosol] + Arginyl-Histidyl-Threonine [cytosol]. Transport of ArgHisThr, Extracellular, encoded by SLC15A1 or SLC15A2. Closed in the default model.
- H+ [extracellular] + Arginyl-Leucyl-Phenylalanine [extracellular] → H+ [cytosol] + Arginyl-Leucyl-Phenylalanine [cytosol]. Transport of ArgLeuPhe, Extracellular, encoded by SLC15A1 or SLC15A2. Closed in the default model.
- H+ [extracellular] + Arginyl-Lysyl-Aspartate [extracellular] → H+ [cytosol] + Arginyl-Lysyl-Aspartate [cytosol]. Transport of ArgLysAsp, Extracellular, encoded by SLC15A1 or SLC15A2. Closed in the default model.
- H+ [extracellular] + Arginyl-Phenylalanine-Arginine [extracellular] → H+ [cytosol] + Arginyl-Phenylalanine-Arginine [cytosol]. Transport of ArgPheArg, Extracellular, encoded by SLC15A1 or SLC15A2. Closed in the default model.
- H+ [extracellular] + Arginyl-Prolyl-Methionine [extracellular] → H+ [cytosol] + Arginyl-Prolyl-Methionine [cytosol]. Transport of ArgProMet, Extracellular, encoded by SLC15A1 or SLC15A2. Closed in the default model.
- H+ [extracellular] + Arginyl-Prolyl-Threonine [extracellular] → H+ [cytosol] + Arginyl-Prolyl-Threonine [cytosol]. Transport of ArgProThr, Extracellular, encoded by SLC15A1 or SLC15A2. Closed in the default model.
- H+ [extracellular] + Arginyl-Seryl-Serine [extracellular] → H+ [cytosol] + Arginyl-Seryl-Serine [cytosol]. Transport of ArgSerSer, Extracellular, encoded by SLC15A1 or SLC15A2. Closed in the default model.
- H+ [extracellular] + Argtyrval [extracellular] → H+ [cytosol] + Argtyrval [cytosol]. Transport of ArgtyrVal, Extracellular, encoded by SLC15A1 or SLC15A2. Closed in the default model.
- H+ [extracellular] + Arginyl-Valyl-Cysteine [extracellular] → H+ [cytosol] + Arginyl-Valyl-Cysteine [cytosol]. Transport of ArgValCys, Extracellular, encoded by SLC15A1 or SLC15A2. Closed in the default model.
- H+ [extracellular] + Arginyl-Valyl-Tryptophan [extracellular] → H+ [cytosol] + Arginyl-Valyl-Tryptophan [cytosol]. Transport of ArgValTrp, Extracellular, encoded by SLC15A1 or SLC15A2. Closed in the default model.
- H+ [extracellular] + Asparaginyl-Asparaginyl-Arginine [extracellular] → H+ [cytosol] + Asparaginyl-Asparaginyl-Arginine [cytosol]. Transport of AsnAsnArg, Extracellular, encoded by SLC15A1 or SLC15A2. Closed in the default model.
- H+ [extracellular] + Asparaginyl-Cysteinyl-Cysteine [extracellular] → H+ [cytosol] + Asparaginyl-Cysteinyl-Cysteine [cytosol]. Transport of AsnCysCys, Extracellular, encoded by SLC15A1 or SLC15A2. Closed in the default model.
- H+ [extracellular] + Asparaginyl-Methionyl-Proline [extracellular] → H+ [cytosol] + Asparaginyl-Methionyl-Proline [cytosol]. Transport of AsnMetPro, Extracellular, encoded by SLC15A1 or SLC15A2. Closed in the default model.
- H+ [extracellular] + Asparaginyl-Phenylalanyl-Aspartate [extracellular] → H+ [cytosol] + Asparaginyl-Phenylalanyl-Aspartate [cytosol]. Transport of AsnPheAsp, Extracellular, encoded by SLC15A1 or SLC15A2. Closed in the default model.
- H+ [extracellular] + Asparaginyl-Phenylalanyl-Cysteine [extracellular] → H+ [cytosol] + Asparaginyl-Phenylalanyl-Cysteine [cytosol]. Transport of AsnPheCys, Extracellular, encoded by SLC15A1 or SLC15A2. Closed in the default model.
- H+ [extracellular] + Asparaginyl-Tyrosyl-Glycine [extracellular] → H+ [cytosol] + Asparaginyl-Tyrosyl-Glycine [cytosol]. Transport of AsntyrGly, Extracellular, encoded by SLC15A1 or SLC15A2. Closed in the default model.
- H+ [extracellular] + Asparaginyl-Tyrosyl-Phenylalanine [extracellular] → H+ [cytosol] + Asparaginyl-Tyrosyl-Phenylalanine [cytosol]. Transport of AsntyrPhe, Extracellular, encoded by SLC15A1 or SLC15A2. Closed in the default model.
- H+ [extracellular] + Asparaginyl-Tyrosyl-Threonine [extracellular] → H+ [cytosol] + Asparaginyl-Tyrosyl-Threonine [cytosol]. Transport of AsntyrThr, Extracellular, encoded by SLC15A1 or SLC15A2. Closed in the default model.
- H+ [extracellular] + Asparaginyl-Alanyl-Arginine [extracellular] → H+ [cytosol] + Asparaginyl-Alanyl-Arginine [cytosol]. Transport of AspAlaArg, Extracellular, encoded by SLC15A1 or SLC15A2. Closed in the default model.
- H+ [extracellular] + Aspartyl-Asparaginyl-Glutamate [extracellular] → H+ [cytosol] + Aspartyl-Asparaginyl-Glutamate [cytosol]. Transport of AspAsnGlu, Extracellular, encoded by SLC15A1 or SLC15A2. Closed in the default model.
- H+ [extracellular] + Aspartyl-Glutamate [extracellular] → H+ [cytosol] + Aspartyl-Glutamate [cytosol]. Transport of AspGlu, Extracellular, encoded by SLC15A1 or SLC15A2. Closed in the default model.
- H+ [extracellular] + Aspartyl-Glutamyl-Proline [extracellular] → H+ [cytosol] + Aspartyl-Glutamyl-Proline [cytosol]. Transport of AspGluPro, Extracellular, encoded by SLC15A1 or SLC15A2. Closed in the default model.
- H+ [extracellular] + Aspartyl-Glutamyl-Tryptophan [extracellular] → H+ [cytosol] + Aspartyl-Glutamyl-Tryptophan [cytosol]. Transport of AspGluTrp, Extracellular, encoded by SLC15A1 or SLC15A2. Closed in the default model.
- H+ [extracellular] + Aspartyl-Histidyl-Cysteine [extracellular] → H+ [cytosol] + Aspartyl-Histidyl-Cysteine [cytosol]. Transport of AspHisCys, Extracellular, encoded by SLC15A1 or SLC15A2. Closed in the default model.
- H+ [extracellular] + Aspartyl-Histidyl-Proline [extracellular] → H+ [cytosol] + Aspartyl-Histidyl-Proline [cytosol]. Transport of AspHisPro, Extracellular, encoded by SLC15A1 or SLC15A2. Closed in the default model.
- H+ [extracellular] + Aspartyl-Lysyl-Glutamate [extracellular] → H+ [cytosol] + Aspartyl-Lysyl-Glutamate [cytosol]. Transport of AspLysGlu, Extracellular, encoded by SLC15A1 or SLC15A2. Closed in the default model.
- H+ [extracellular] + Aspartyl-Lysyl-Histidine [extracellular] → H+ [cytosol] + Aspartyl-Lysyl-Histidine [cytosol]. Transport of AspLysHis, Extracellular, encoded by SLC15A1 or SLC15A2. Closed in the default model.
- H+ [extracellular] + Aspartyl-Methionyl-Aspartate [extracellular] → H+ [cytosol] + Aspartyl-Methionyl-Aspartate [cytosol]. Transport of AspMetAsp, Extracellular, encoded by SLC15A1 or SLC15A2. Closed in the default model.
- H+ [extracellular] + Aspartyl-Prolyl-Lysine [extracellular] → H+ [cytosol] + Aspartyl-Prolyl-Lysine [cytosol]. Transport of AspProLys, Extracellular, encoded by SLC15A1 or SLC15A2. Closed in the default model.
- H+ [extracellular] + Aspartyl-Valyl-Asparagine [extracellular] → H+ [cytosol] + Aspartyl-Valyl-Asparagine [cytosol]. Transport of AspValAsn, Extracellular, encoded by SLC15A1 or SLC15A2. Closed in the default model.
- H+ [extracellular] + Cystyl-Asparaginyl-Methionine [extracellular] → H+ [cytosol] + Cystyl-Asparaginyl-Methionine [cytosol]. Transport of CysAsnMet, Extracellular, encoded by SLC15A1 or SLC15A2. Closed in the default model.
- H+ [extracellular] + Cystyl-Aspartyl-Phenylalanine [extracellular] → H+ [cytosol] + Cystyl-Aspartyl-Phenylalanine [cytosol]. Transport of CysAspPhe, Extracellular, encoded by SLC15A1 or SLC15A2. Closed in the default model.
- H+ [extracellular] + Cystyl-Cysteine [extracellular] → H+ [cytosol] + Cystyl-Cysteine [cytosol]. Transport of CysCys, Extracellular, encoded by SLC15A1 or SLC15A2. Closed in the default model.
- H+ [extracellular] + Cystyl-Glutaminyl-Methionine [extracellular] → H+ [cytosol] + Cystyl-Glutaminyl-Methionine [cytosol]. Transport of CysGlnMet, Extracellular, encoded by SLC15A1 or SLC15A2. Closed in the default model.
- H+ [extracellular] + Cystyl-Glutamyl-Histidine [extracellular] → H+ [cytosol] + Cystyl-Glutamyl-Histidine [cytosol]. Transport of CysGluHis, Extracellular, encoded by SLC15A1 or SLC15A2. Closed in the default model.
- H+ [extracellular] + Cystyl-Glutamyl-Tryptophan [extracellular] → H+ [cytosol] + Cystyl-Glutamyl-Tryptophan [cytosol]. Transport of CysGluTrp, Extracellular, encoded by SLC15A1 or SLC15A2. Closed in the default model.
- H+ [extracellular] + Cystyl-Leucyl-Threonine [extracellular] → H+ [cytosol] + Cystyl-Leucyl-Threonine [cytosol]. Transport of CysLeuThr, Extracellular, encoded by SLC15A1 or SLC15A2. Closed in the default model.
- H+ [extracellular] + Cystyl-Seryl-Methionine [extracellular] → H+ [cytosol] + Cystyl-Seryl-Methionine [cytosol]. Transport of CysSerMet, Extracellular, encoded by SLC15A1 or SLC15A2. Closed in the default model.
- H+ [extracellular] + Cystyl-Tyrosyl-Asparagine [extracellular] → H+ [cytosol] + Cystyl-Tyrosyl-Asparagine [cytosol]. Transport of CystyrAsn, Extracellular, encoded by SLC15A1 or SLC15A2. Closed in the default model.
- H+ [extracellular] + Glutaminyl-Asparaginyl-Glutamine [extracellular] → H+ [cytosol] + Glutaminyl-Asparaginyl-Glutamine [cytosol]. Transport of GlnAsnGln, Extracellular, encoded by SLC15A1 or SLC15A2. Closed in the default model.
- H+ [extracellular] + Glutaminyl-Histidyl-Histidine [extracellular] → H+ [cytosol] + Glutaminyl-Histidyl-Histidine [cytosol]. Transport of GlnHisHis, Extracellular, encoded by SLC15A1 or SLC15A2. Closed in the default model.
- H+ [extracellular] + Glutaminyl-Histidyl-Lysine [extracellular] → H+ [cytosol] + Glutaminyl-Histidyl-Lysine [cytosol]. Transport of GlnHisLys, Extracellular, encoded by SLC15A1 or SLC15A2. Closed in the default model.
- H+ [extracellular] + Glutaminyl-Lysyl-Lysine [extracellular] → H+ [cytosol] + Glutaminyl-Lysyl-Lysine [cytosol]. Transport of GlnLysLys, Extracellular, encoded by SLC15A1 or SLC15A2. Closed in the default model.
- H+ [extracellular] + Glutaminyl-Lysyl-Tryptophan [extracellular] → H+ [cytosol] + Glutaminyl-Lysyl-Tryptophan [cytosol]. Transport of GlnLysTrp, Extracellular, encoded by SLC15A1 or SLC15A2. Closed in the default model.
- H+ [extracellular] + Glutaminyl-Prolyl-Glutamate [extracellular] → H+ [cytosol] + Glutaminyl-Prolyl-Glutamate [cytosol]. Transport of GlnProGlu, Extracellular, encoded by SLC15A1 or SLC15A2. Closed in the default model.
- H+ [extracellular] + Glutaminyl-Tryptophanyl-Glutamate [extracellular] → H+ [cytosol] + Glutaminyl-Tryptophanyl-Glutamate [cytosol]. Transport of GlnTrpGlu, Extracellular, encoded by SLC15A1 or SLC15A2. Closed in the default model.
- H+ [extracellular] + Glutaminyl-Tyrosyl-Leucine [extracellular] → H+ [cytosol] + Glutaminyl-Tyrosyl-Leucine [cytosol]. Transport of GlntyrLeu, Extracellular, encoded by SLC15A1 or SLC15A2. Closed in the default model.
- H+ [extracellular] + Glutaminyl-Arginyl-Leucine [extracellular] → H+ [cytosol] + Glutaminyl-Arginyl-Leucine [cytosol]. Transport of GluArgLeu, Extracellular, encoded by SLC15A1 or SLC15A2. Closed in the default model.
- H+ [extracellular] + Glutaminyl-Asparaginyl-Leucine [extracellular] → H+ [cytosol] + Glutaminyl-Asparaginyl-Leucine [cytosol]. Transport of GluAsnLeu, Extracellular, encoded by SLC15A1 or SLC15A2. Closed in the default model.
- H+ [extracellular] + Glutamyl-Glutamate [extracellular] → H+ [cytosol] + Glutamyl-Glutamate [cytosol]. Transport of GluGlu, Extracellular, encoded by SLC15A1 or SLC15A2. Closed in the default model.
- H+ [extracellular] + Glutamyl-Isoleucyl-Lysine [extracellular] → H+ [cytosol] + Glutamyl-Isoleucyl-Lysine [cytosol]. Transport of GluIleLys, Extracellular, encoded by SLC15A1 or SLC15A2. Closed in the default model.
- H+ [extracellular] + Glutamyl-Leucine [extracellular] → H+ [cytosol] + Glutamyl-Leucine [cytosol]. Transport of GluLeu, Extracellular, encoded by SLC15A1 or SLC15A2. Closed in the default model.
- H+ [extracellular] + Glutamyl-Methionine [extracellular] → H+ [cytosol] + Glutamyl-Methionine [cytosol]. Transport of GluMet, Extracellular, encoded by SLC15A1 or SLC15A2. Closed in the default model.
- H+ [extracellular] + Glutamyl-Methioninyl-Histidine [extracellular] → H+ [cytosol] + Glutamyl-Methioninyl-Histidine [cytosol]. Transport of GluMetHis, Extracellular, encoded by SLC15A1 or SLC15A2. Closed in the default model.
- H+ [extracellular] + Glutamyl-Threonine [extracellular] → H+ [cytosol] + Glutamyl-Threonine [cytosol]. Transport of GluThr, Extracellular, encoded by SLC15A1 or SLC15A2. Closed in the default model.
- H+ [extracellular] + Glutamyl-Threonyl-Lysine [extracellular] → H+ [cytosol] + Glutamyl-Threonyl-Lysine [cytosol]. Transport of GluThrLys, Extracellular, encoded by SLC15A1 or SLC15A2. Closed in the default model.
- H+ [extracellular] + Glutamyl-Tryptophanyl-Alanine [extracellular] → H+ [cytosol] + Glutamyl-Tryptophanyl-Alanine [cytosol]. Transport of GluTrpAla, Extracellular, encoded by SLC15A1 or SLC15A2. Closed in the default model.
- H+ [extracellular] + Glycyl-Histidyl-Asparagine [extracellular] ⇌ H+ [cytosol] + Glycyl-Histidyl-Asparagine [cytosol]. Transport of GlyHisAsn, Extracellular, encoded by SLC15A1 or SLC15A2.
- H+ [extracellular] + Glycyl-Histidyl-Lysine [extracellular] ⇌ H+ [cytosol] + Glycyl-Histidyl-Lysine [cytosol]. Transport of GlyHisLys, Extracellular, encoded by SLC15A1 or SLC15A2.
- H+ [extracellular] + Glycyl-Lysyl-Cysteine [extracellular] → H+ [cytosol] + Glycyl-Lysyl-Cysteine [cytosol]. Transport of GlyLysCys, Extracellular, encoded by SLC15A1 or SLC15A2. Closed in the default model.
- H+ [extracellular] + Glycyl-Lysyl-Phenylalanine [extracellular] → H+ [cytosol] + Glycyl-Lysyl-Phenylalanine [cytosol]. Transport of GlyLysPhe, Extracellular, encoded by SLC15A1 or SLC15A2. Closed in the default model.
- H+ [extracellular] + Glycyl-Tyrosyl-Lysine [extracellular] → H+ [cytosol] + Glycyl-Tyrosyl-Lysine [cytosol]. Transport of GlytyrLys, Extracellular, encoded by SLC15A1 or SLC15A2. Closed in the default model.
- H+ [extracellular] + Glycyl-Valyl-Histidine [extracellular] → H+ [cytosol] + Glycyl-Valyl-Histidine [cytosol]. Transport of GlyValHis, Extracellular, encoded by SLC15A1 or SLC15A2. Closed in the default model.
- H+ [extracellular] + Histidyl-Arginyl-Cysteine [extracellular] → H+ [cytosol] + Histidyl-Arginyl-Cysteine [cytosol]. Transport of HisArgCys, Extracellular, encoded by SLC15A1 or SLC15A2. Closed in the default model.
- H+ [extracellular] + Histidyl-Arginyl-Serine [extracellular] → H+ [cytosol] + Histidyl-Arginyl-Serine [cytosol]. Transport of HisArgSer, Extracellular, encoded by SLC15A1 or SLC15A2. Closed in the default model.
- H+ [extracellular] + Histidyl-Aspartate [extracellular] → H+ [cytosol] + Histidyl-Aspartate [cytosol]. Transport of HisAsp, Extracellular, encoded by SLC15A1 or SLC15A2. Closed in the default model.
- H+ [extracellular] + Histidyl-Cystyl-Cysteine [extracellular] → H+ [cytosol] + Histidyl-Cystyl-Cysteine [cytosol]. Transport of HisCysCys, Extracellular, encoded by SLC15A1 or SLC15A2. Closed in the default model.
- H+ [extracellular] + Histidyl-Glutaminyl-Alanine [extracellular] → H+ [cytosol] + Histidyl-Glutaminyl-Alanine [cytosol]. Transport of HisGlnAla, Extracellular, encoded by SLC15A1 or SLC15A2. Closed in the default model.
- H+ [extracellular] + Histidyl-Glutamate [extracellular] → H+ [cytosol] + Histidyl-Glutamate [cytosol]. Transport of HisGlu, Extracellular, encoded by SLC15A1 or SLC15A2. Closed in the default model.
- H+ [extracellular] + Histidyl-Glutamyl-Glutamine [extracellular] → H+ [cytosol] + Histidyl-Glutamyl-Glutamine [cytosol]. Transport of HisGluGln, Extracellular, encoded by SLC15A1 or SLC15A2. Closed in the default model.
- H+ [extracellular] + Histidyl-Lysyl-Lysine [extracellular] → H+ [cytosol] + Histidyl-Lysyl-Lysine [cytosol]. Transport of HisGlyLys, Extracellular, encoded by SLC15A1 or SLC15A2. Closed in the default model.
- H+ [extracellular] + Histidyl-Histidyl-Lysine [extracellular] → H+ [cytosol] + Histidyl-Histidyl-Lysine [cytosol]. Transport of HisHisLys, Extracellular, encoded by SLC15A1 or SLC15A2. Closed in the default model.
- H+ [extracellular] + Histidyl-Lysyl-Alanine [extracellular] → H+ [cytosol] + Histidyl-Lysyl-Alanine [cytosol]. Transport of HisLysAla, Extracellular, encoded by SLC15A1 or SLC15A2. Closed in the default model.
- H+ [extracellular] + Histidyl-Lysyl-Glutamate [extracellular] → H+ [cytosol] + Histidyl-Lysyl-Glutamate [cytosol]. Transport of HisLysGlu, Extracellular, encoded by SLC15A1 or SLC15A2. Closed in the default model.
- H+ [extracellular] + Histidyl-Lysyl-Isoleucine [extracellular] → H+ [cytosol] + Histidyl-Lysyl-Isoleucine [cytosol]. Transport of HisLysIle, Extracellular, encoded by SLC15A1 or SLC15A2. Closed in the default model.
- H+ [extracellular] + Histidyl-Lysyl-Threonine [extracellular] → H+ [cytosol] + Histidyl-Lysyl-Threonine [cytosol]. Transport of HisLysThr, Extracellular, encoded by SLC15A1 or SLC15A2. Closed in the default model.
- H+ [extracellular] + Histidyl-Lysyl-Valine [extracellular] → H+ [cytosol] + Histidyl-Lysyl-Valine [cytosol]. Transport of HisLysVal, Extracellular, encoded by SLC15A1 or SLC15A2. Closed in the default model.
- H+ [extracellular] + Histidyl-Methionine [extracellular] → H+ [cytosol] + Histidyl-Methionine [cytosol]. Transport of HisMet, Extracellular, encoded by SLC15A1 or SLC15A2. Closed in the default model.
- H+ [extracellular] + Histidyl-Methionyl-Glutamine [extracellular] → H+ [cytosol] + Histidyl-Methionyl-Glutamine [cytosol]. Transport of HisMetGln, Extracellular, encoded by SLC15A1 or SLC15A2. Closed in the default model.
- H+ [extracellular] + Histidyl-Phenylalanyl-Arginine [extracellular] → H+ [cytosol] + Histidyl-Phenylalanyl-Arginine [cytosol]. Transport of HisPheArg, Extracellular, encoded by SLC15A1 or SLC15A2. Closed in the default model.
- H+ [extracellular] + Histidyl-Prolyl-Lysine [extracellular] → H+ [cytosol] + Histidyl-Prolyl-Lysine [cytosol]. Transport of HisProLys, Extracellular, encoded by SLC15A1 or SLC15A2. Closed in the default model.
- H+ [extracellular] + Histidyl-Tryptophanyl-Histidine [extracellular] → H+ [cytosol] + Histidyl-Tryptophanyl-Histidine [cytosol]. Transport of HisTrpHis, Extracellular, encoded by SLC15A1 or SLC15A2. Closed in the default model.
- H+ [extracellular] + Isoleucyl-Arginyl-Isoleucine [extracellular] → H+ [cytosol] + Isoleucyl-Arginyl-Isoleucine [cytosol]. Transport of IleArgIle, Extracellular, encoded by SLC15A1 or SLC15A2. Closed in the default model.
- H+ [extracellular] + Isoleucyl-Asparaginyl-Histidine [extracellular] → H+ [cytosol] + Isoleucyl-Asparaginyl-Histidine [cytosol]. Transport of IleAsnHis, Extracellular, encoded by SLC15A1 or SLC15A2. Closed in the default model.
- H+ [extracellular] + Isolecyl-Aspartate [extracellular] → H+ [cytosol] + Isolecyl-Aspartate [cytosol]. Transport of IleAsp, Extracellular, encoded by SLC15A1 or SLC15A2. Closed in the default model.
- H+ [extracellular] + Isolecyl-Glutaminyl-Glutamate [extracellular] → H+ [cytosol] + Isolecyl-Glutaminyl-Glutamate [cytosol]. Transport of IleGlnGlu, Extracellular, encoded by SLC15A1 or SLC15A2. Closed in the default model.
- H+ [extracellular] + Isolecyl-Glycyl-Arginine [extracellular] ⇌ H+ [cytosol] + Isolecyl-Glycyl-Arginine [cytosol]. Transport of IleGlyArg, Extracellular, encoded by SLC15A1 or SLC15A2.
- H+ [extracellular] + Isolecyl-Prolyl-Lysine [extracellular] → H+ [cytosol] + Isolecyl-Prolyl-Lysine [cytosol]. Transport of IleProLys, Extracellular, encoded by SLC15A1 or SLC15A2. Closed in the default model.
- H+ [extracellular] + Isolecyl-Seryl-Arginine [extracellular] → H+ [cytosol] + Isolecyl-Seryl-Arginine [cytosol]. Transport of IleSerArg, Extracellular, encoded by SLC15A1 or SLC15A2. Closed in the default model.
- H+ [extracellular] + Isolecyl-Tryptophanyl-Tyrosine [extracellular] → H+ [cytosol] + Isolecyl-Tryptophanyl-Tyrosine [cytosol]. Transport of IleTrptyr, Extracellular, encoded by SLC15A1 or SLC15A2. Closed in the default model.
- H+ [extracellular] + Leucyl-Alanyl-Arginine [extracellular] → H+ [cytosol] + Leucyl-Alanyl-Arginine [cytosol]. Transport of LeuAlaArg, Extracellular, encoded by SLC15A1 or SLC15A2. Closed in the default model.
- H+ [extracellular] + Leucyl-Asparaginyl-Aspartate [extracellular] → H+ [cytosol] + Leucyl-Asparaginyl-Aspartate [cytosol]. Transport of LeuAsnAsp, Extracellular, encoded by SLC15A1 or SLC15A2. Closed in the default model.
- H+ [extracellular] + Leucyl-Aspartyl-Lysine [extracellular] → H+ [cytosol] + Leucyl-Aspartyl-Lysine [cytosol]. Transport of LeuAspLys, Extracellular, encoded by SLC15A1 or SLC15A2. Closed in the default model.
- H+ [extracellular] + Leucyl-Leucyl-Tryptophan [extracellular] → H+ [cytosol] + Leucyl-Leucyl-Tryptophan [cytosol]. Transport of LeuLeuTrp, Extracellular, encoded by SLC15A1 or SLC15A2. Closed in the default model.
- H+ [extracellular] + Leucyl-Proline [extracellular] → H+ [cytosol] + Leucyl-Proline [cytosol]. Transport of LeuPro, Extracellular, encoded by SLC15A1 or SLC15A2. Closed in the default model.
- H+ [extracellular] + Leucyl-Prolyl-Arginine [extracellular] → H+ [cytosol] + Leucyl-Prolyl-Arginine [cytosol]. Transport of LeuProArg, Extracellular, encoded by SLC15A1 or SLC15A2. Closed in the default model.
- H+ [extracellular] + Leucyl-Seryl-Tryptophan [extracellular] → H+ [cytosol] + Leucyl-Seryl-Tryptophan [cytosol]. Transport of LeuSerTrp, Extracellular, encoded by SLC15A1 or SLC15A2. Closed in the default model.
- H+ [extracellular] + Leucyl-Tryptophan [extracellular] → H+ [cytosol] + Leucyl-Tryptophan [cytosol]. Transport of LeuTrp, Extracellular, encoded by SLC15A1 or SLC15A2. Closed in the default model.
- H+ [extracellular] + Leucyl-Tryptophanyl-Arginine [extracellular] → H+ [cytosol] + Leucyl-Tryptophanyl-Arginine [cytosol]. Transport of LeuTrpArg, Extracellular, encoded by SLC15A1 or SLC15A2. Closed in the default model.
- H+ [extracellular] + Leucyl-Tyrosyl-Tyrosine [extracellular] → H+ [cytosol] + Leucyl-Tyrosyl-Tyrosine [cytosol]. Transport of Leutyrtyr, Extracellular, encoded by SLC15A1 or SLC15A2. Closed in the default model.
- H+ [extracellular] + Leucyl-Valine [extracellular] → H+ [cytosol] + Leucyl-Valine [cytosol]. Transport of LeuVal, Extracellular, encoded by SLC15A1 or SLC15A2. Closed in the default model.
- H+ [extracellular] + Lysyl-Arginyl-Leucine [extracellular] → H+ [cytosol] + Lysyl-Arginyl-Leucine [cytosol]. Transport of LysArgLeu, Extracellular, encoded by SLC15A1 or SLC15A2. Closed in the default model.
- H+ [extracellular] + Lysyl-Cysteinyl-Histidine [extracellular] → H+ [cytosol] + Lysyl-Cysteinyl-Histidine [cytosol]. Transport of LysCysHis, Extracellular, encoded by SLC15A1 or SLC15A2. Closed in the default model.
- H+ [extracellular] + Lysyl-Glutaminyl-Phenylalanine [extracellular] → H+ [cytosol] + Lysyl-Glutaminyl-Phenylalanine [cytosol]. Transport of LysGlnPhe, Extracellular, encoded by SLC15A1 or SLC15A2. Closed in the default model.
- H+ [extracellular] + Lysyl-Glutamyl-Glutamate [extracellular] → H+ [cytosol] + Lysyl-Glutamyl-Glutamate [cytosol]. Transport of LysGluGlu, Extracellular, encoded by SLC15A1 or SLC15A2. Closed in the default model.
- H+ [extracellular] + Lysyl-Lysyl-Lysine [extracellular] → H+ [cytosol] + Lysyl-Lysyl-Lysine [cytosol]. Transport of LysLysLys, Extracellular, encoded by SLC15A1 or SLC15A2. Closed in the default model.
- H+ [extracellular] + Lysyl-Phenylalanyl-Isoleucine [extracellular] → H+ [cytosol] + Lysyl-Phenylalanyl-Isoleucine [cytosol]. Transport of LysPheIle, Extracellular, encoded by SLC15A1 or SLC15A2. Closed in the default model.
- H+ [extracellular] + Lysyl-Tryptophanyl-Arginine [extracellular] → H+ [cytosol] + Lysyl-Tryptophanyl-Arginine [cytosol]. Transport of LysTrpArg, Extracellular, encoded by SLC15A1 or SLC15A2. Closed in the default model.
- H+ [extracellular] + Lysyl-Tyrosyl-Isoleucine [extracellular] → H+ [cytosol] + Lysyl-Tyrosyl-Isoleucine [cytosol]. Transport of LystyrIle, Extracellular, encoded by SLC15A1 or SLC15A2. Closed in the default model.
- H+ [extracellular] + Lysyl-Valyl-Phenylalanine [extracellular] → H+ [cytosol] + Lysyl-Valyl-Phenylalanine [cytosol]. Transport of LysValPhe, Extracellular, encoded by SLC15A1 or SLC15A2. Closed in the default model.
- H+ [extracellular] + Lysyl-Valyl-Tryptophan [extracellular] → H+ [cytosol] + Lysyl-Valyl-Tryptophan [cytosol]. Transport of LysValTrp, Extracellular, encoded by SLC15A1 or SLC15A2. Closed in the default model.
- H+ [extracellular] + Methionyl-Arginyl-Leucine [extracellular] → H+ [cytosol] + Methionyl-Arginyl-Leucine [cytosol]. Transport of MetArgLeu, Extracellular, encoded by SLC15A1 or SLC15A2. Closed in the default model.